Glycerophospholipid Metabolism in Klebsiella pneumoniae strain KP5649 (part 1 of 2)
Subsystem of iYL1228 strain model KP5649, a genome-scale metabolic model of Klebsiella pneumoniae strain KP5649. It holds 218 reactions and 21 genes.

1. Aldose reductase (acetol)
   Acetol cytosol + H+ + Nicotinamide adenine dinucleotide - reduced -> (R)-Propane-1,2-diol + Nicotinamide adenine dinucleotide  (cytosol)
   Genes: gldA [KPN_04241]

2. Glycerophosphodiester phosphodiesterase (Glycerophosphocholine), EC 3.1.4.2, 3.1.4.46
   Sn-Glycero-3-phosphocholine + H2O -> Choline C5H14NO + Glycerol 3-phosphate + H+  (cytosol)
   Genes: ugpQ [KPN_03809]

3. Glycerol-3-phosphate acyltransferase (C12:0), EC 2.3.1.15
   Dodecanoyl-ACP (n-C12:0ACP) + Glycerol 3-phosphate -> 1-dodecanoyl-sn-glycerol 3-phosphate + Acyl carrier protein  (cytosol)
   Genes: plsB [KPN_04429]

4. 1-tetradecanoyl-sn-glycerol 3-phosphate O-acyltransferase (n-C12:0), EC 2.3.1.51
   1-dodecanoyl-sn-glycerol 3-phosphate + Dodecanoyl-ACP (n-C12:0ACP) -> Acyl carrier protein + 1,2-didodecanoyl-sn-glycerol 3-phosphate  (cytosol)
   Genes: plsC [KPN_03436]

5. CDP-diacylglycerol synthetase (n-C12:0), EC 2.7.7.41
   CTP C9H12N3O14P3 + H+ + 1,2-didodecanoyl-sn-glycerol 3-phosphate -> CDP-1,2-didodecanoylglycerol + Diphosphate  (cytosol)
   Genes: cdsA [KPN_00188]

6. CDP-Diacylglycerol pyrophostatase (n-C12:0), EC 3.6.1.26
   CDP-1,2-didodecanoylglycerol + H2O -> CMP C9H12N3O8P + 2 H+ + 1,2-didodecanoyl-sn-glycerol 3-phosphate  (cytosol)
   Genes: cdh [KPN_04007]

7. Phosphatidate phosphatase (n-C12:0)
   H2O + 1,2-didodecanoyl-sn-glycerol 3-phosphate -> 1,2-Diacyl-sn-glycerol (didodecanoyl, n-C12:0) + Phosphate  (cytosol)
   Genes: pgpB [KPN_01274]

8. Diacylglycerol kinase (n-C12:0)
   1,2-Diacyl-sn-glycerol (didodecanoyl, n-C12:0) + ATP C10H12N5O13P3 -> ADP C10H12N5O10P2 + H+ + 1,2-didodecanoyl-sn-glycerol 3-phosphate  (cytosol)
   Genes: dgkA [KPN_04430]

9. Phosphatidylglycerol synthase (n-C12:0), EC 2.7.8.5
   CDP-1,2-didodecanoylglycerol + Glycerol 3-phosphate -> CMP C9H12N3O8P + H+ + Phosphatidylglycerophosphate (didodecanoyl, n-C12:0)  (cytosol)
   Genes: pgsA [KPN_02410]

10. Phosphatidylglycerol phosphate phosphatase (n-C14:0), EC 3.1.3.27
   H2O + Phosphatidylglycerophosphate (didodecanoyl, n-C12:0) -> Phosphatidylglycerol (didodecanoyl, n-C12:0) + Phosphate  (cytosol)
   Genes: pgpA [KPN_00370] or pgpB [KPN_01274]

11. Lysophospholipase L2 (acyltransferase, 2-acyl-glycerophosphoethanolamine, n-C12:0)
   2-Acyl-sn-glycero-3-phosphoethanolamine (n-C12:0) + Phosphatidylglycerol (didodecanoyl, n-C12:0) -> Acyl phosphatidylglycerol (n-C12:0) + Sn-Glycero-3-phosphoethanolamine  (cytosol)
   Genes: pldB [KPN_04321]

12. Glycerophosphodiester phosphodiesterase (Glycerophosphoethanolamine), EC 3.1.4.2, 3.1.4.46
   Sn-Glycero-3-phosphoethanolamine + H2O -> Ethanolamine + Glycerol 3-phosphate + H+  (cytosol)
   Genes: ugpQ [KPN_03809]

13. Glycerol-3-phosphate acyltransferase (C14:0), EC 2.3.1.15
   Glycerol 3-phosphate + Myristoyl-ACP (n-C14:0ACP) -> 1-tetradecanoyl-sn-glycerol 3-phosphate + Acyl carrier protein  (cytosol)
   Genes: plsB [KPN_04429]

14. 1-tetradecanoyl-sn-glycerol 3-phosphate O-acyltransferase (n-C14:0), EC 2.3.1.51
   1-tetradecanoyl-sn-glycerol 3-phosphate + Myristoyl-ACP (n-C14:0ACP) -> Acyl carrier protein + 1,2-ditetradecanoyl-sn-glycerol 3-phosphate  (cytosol)
   Genes: plsC [KPN_03436]

15. CDP-diacylglycerol synthetase (n-C14:0), EC 2.7.7.41
   CTP C9H12N3O14P3 + H+ + 1,2-ditetradecanoyl-sn-glycerol 3-phosphate -> CDP-1,2-ditetradecanoylglycerol + Diphosphate  (cytosol)
   Genes: cdsA [KPN_00188]

16. CDP-Diacylglycerol pyrophostatase (n-C14:0), EC 3.6.1.26
   CDP-1,2-ditetradecanoylglycerol + H2O -> CMP C9H12N3O8P + 2 H+ + 1,2-ditetradecanoyl-sn-glycerol 3-phosphate  (cytosol)
   Genes: cdh [KPN_04007]

17. Phosphatidate phosphatase (n-C14:0)
   H2O + 1,2-ditetradecanoyl-sn-glycerol 3-phosphate -> 1,2-Diacyl-sn-glycerol (ditetradecanoyl, n-C14:0) + Phosphate  (cytosol)
   Genes: pgpB [KPN_01274]

18. Diacylglycerol kinase (n-C14:0)
   1,2-Diacyl-sn-glycerol (ditetradecanoyl, n-C14:0) + ATP C10H12N5O13P3 -> ADP C10H12N5O10P2 + H+ + 1,2-ditetradecanoyl-sn-glycerol 3-phosphate  (cytosol)
   Genes: dgkA [KPN_04430]

19. Phosphatidylglycerol synthase (n-C14:0)
   CDP-1,2-ditetradecanoylglycerol + Glycerol 3-phosphate -> CMP C9H12N3O8P + H+ + Phosphatidylglycerophosphate (ditetradecanoyl, n-C14:0)  (cytosol)
   Genes: pgsA [KPN_02410]

20. Phosphatidylglycerol phosphate phosphatase (n-C14:0)
   H2O + Phosphatidylglycerophosphate (ditetradecanoyl, n-C14:0) -> Phosphatidylglycerol (ditetradecanoyl, n-C14:0) + Phosphate  (cytosol)
   Genes: pgpA [KPN_00370] or pgpB [KPN_01274]

21. Lysophospholipase L2 (acyltransferase, 2-acyl-glycerophosphoethanolamine, n-C14:0)
   2-Acyl-sn-glycero-3-phosphoethanolamine (n-C14:0) + Phosphatidylglycerol (ditetradecanoyl, n-C14:0) -> Acyl phosphatidylglycerol (n-C14:0) + Sn-Glycero-3-phosphoethanolamine  (cytosol)
   Genes: pldB [KPN_04321]

22. Lysophospholipase L2 (acyltransferase, 2-acyl-glycerophosphoglycerol, n-C14:0)
   2-Acyl-sn-glycero-3-phosphoglycerol (n-C14:0) + Phosphatidylglycerol (ditetradecanoyl, n-C14:0) -> Acyl phosphatidylglycerol (n-C14:0) + Glycerophosphoglycerol  (cytosol)
   Genes: pldB [KPN_04321]

23. Glycerophosphodiester phosphodiesterase (Glycerophosphoglycerol), EC 3.1.4.46
   Glycerophosphoglycerol + H2O -> Glycerol 3-phosphate + Glycerol + H+  (cytosol)
   Genes: ugpQ [KPN_03809]

24. Glycerol-3-phosphate acyltransferase (C14:1), EC 2.3.1.15
   Glycerol 3-phosphate + Cis-tetradec-7-enoyl-[acyl-carrier protein] (n-C14:1) -> 1-tetradec-7-enoyl-sn-glycerol 3-phosphate + Acyl carrier protein  (cytosol)
   Genes: plsB [KPN_04429]

25. 1-tetradec-7-enoyl-sn-glycerol 3-phosphate O-acyltransferase (n-C14:1), EC 2.3.1.51
   1-tetradec-7-enoyl-sn-glycerol 3-phosphate + Cis-tetradec-7-enoyl-[acyl-carrier protein] (n-C14:1) -> Acyl carrier protein + 1,2-ditetradec-7-enoyl-sn-glycerol 3-phosphate  (cytosol)
   Genes: plsC [KPN_03436]

26. CDP-diacylglycerol synthetase (n-C14:1), EC 2.7.7.41
   CTP C9H12N3O14P3 + H+ + 1,2-ditetradec-7-enoyl-sn-glycerol 3-phosphate -> CDP-1,2-ditetradec-7-enoylglycerol + Diphosphate  (cytosol)
   Genes: cdsA [KPN_00188]

27. CDP-Diacylglycerol pyrophostatase (n-C14:1), EC 3.6.1.26
   CDP-1,2-ditetradec-7-enoylglycerol + H2O -> CMP C9H12N3O8P + 2 H+ + 1,2-ditetradec-7-enoyl-sn-glycerol 3-phosphate  (cytosol)
   Genes: cdh [KPN_04007]

28. Phosphatidate phosphatase (n-C14:1)
   H2O + 1,2-ditetradec-7-enoyl-sn-glycerol 3-phosphate -> 1,2-Diacyl-sn-glycerol (ditetradec-7-enoyl, n-C14:1) + Phosphate  (cytosol)
   Genes: pgpB [KPN_01274]

29. Diacylglycerol kinase (n-C14:1)
   1,2-Diacyl-sn-glycerol (ditetradec-7-enoyl, n-C14:1) + ATP C10H12N5O13P3 -> ADP C10H12N5O10P2 + H+ + 1,2-ditetradec-7-enoyl-sn-glycerol 3-phosphate  (cytosol)
   Genes: dgkA [KPN_04430]

30. Phosphatidylglycerol synthase (n-C14:1)
   CDP-1,2-ditetradec-7-enoylglycerol + Glycerol 3-phosphate -> CMP C9H12N3O8P + H+ + Phosphatidylglycerophosphate (ditetradec-7-enoyl, n-C14:1)  (cytosol)
   Genes: pgsA [KPN_02410]

31. Phosphatidylglycerol phosphate phosphatase (n-C14:1)
   H2O + Phosphatidylglycerophosphate (ditetradec-7-enoyl, n-C14:1) -> Phosphatidylglycerol (ditetradec-7-enoyl, n-C14:1) + Phosphate  (cytosol)
   Genes: pgpA [KPN_00370] or pgpB [KPN_01274]

32. Lysophospholipase L2 (acyltransferase, 2-acyl-glycerophosphoethanolamine, n-C14:1)
   2-Acyl-sn-glycero-3-phosphoethanolamine (n-C14:1) + Phosphatidylglycerol (ditetradec-7-enoyl, n-C14:1) -> Acyl phosphatidylglycerol (n-C14:1) + Sn-Glycero-3-phosphoethanolamine  (cytosol)
   Genes: pldB [KPN_04321]

33. Lysophospholipase L2 (acyltransferase, 2-acyl-glycerophosphoglycerol, n-C14:1)
   2-Acyl-sn-glycero-3-phosphoglycerol (n-C14:1) + Phosphatidylglycerol (ditetradec-7-enoyl, n-C14:1) -> Acyl phosphatidylglycerol (n-C14:1) + Glycerophosphoglycerol  (cytosol)
   Genes: pldB [KPN_04321]

34. Phosphatidylserine syntase (n-C14:1)
   CDP-1,2-ditetradec-7-enoylglycerol + L-Serine -> CMP C9H12N3O8P + H+ + Phosphatidylserine (ditetradec-7-enoyl, n-C14:1)  (cytosol)
   Genes: pssA [KPN_02908]

35. Phosphatidylserine decarboxylase (n-C14:1)
   H+ + Phosphatidylserine (ditetradec-7-enoyl, n-C14:1) -> CO2 + Phosphatidylethanolamine (ditetradec-7-enoyl, n-C14:1)  (cytosol)
   Genes: psd [KPN_04557]

36. Glycerol-3-phosphate acyltransferase (C16:0), EC 2.3.1.15
   Glycerol 3-phosphate + Palmitoyl-ACP (n-C16:0ACP) -> 1-hexadecanoyl-sn-glycerol 3-phosphate + Acyl carrier protein  (cytosol)
   Genes: plsB [KPN_04429]

37. 1-hexadecanoyl-sn-glycerol 3-phosphate O-acyltransferase (n-C16:0), EC 2.3.1.51
   1-hexadecanoyl-sn-glycerol 3-phosphate + Palmitoyl-ACP (n-C16:0ACP) -> Acyl carrier protein + 1,2-dihexadecanoyl-sn-glycerol 3-phosphate  (cytosol)
   Genes: plsC [KPN_03436]

38. CDP-diacylglycerol synthetase (n-C16:0), EC 2.7.7.41
   CTP C9H12N3O14P3 + H+ + 1,2-dihexadecanoyl-sn-glycerol 3-phosphate -> CDP-1,2-dihexadecanoylglycerol + Diphosphate  (cytosol)
   Genes: cdsA [KPN_00188]

39. CDP-Diacylglycerol pyrophostatase (n-C16:0), EC 3.6.1.26
   CDP-1,2-dihexadecanoylglycerol + H2O -> CMP C9H12N3O8P + 2 H+ + 1,2-dihexadecanoyl-sn-glycerol 3-phosphate  (cytosol)
   Genes: cdh [KPN_04007]

40. Phosphatidate phosphatase (n-C16:0), EC 3.1.3.4
   H2O + 1,2-dihexadecanoyl-sn-glycerol 3-phosphate -> 1,2-Diacyl-sn-glycerol (dihexadecanoyl, n-C16:0) + Phosphate  (cytosol)
   Genes: pgpB [KPN_01274]

41. Diacylglycerol kinase (n-C16:0), EC 2.7.1.107
   1,2-Diacyl-sn-glycerol (dihexadecanoyl, n-C16:0) + ATP C10H12N5O13P3 -> ADP C10H12N5O10P2 + H+ + 1,2-dihexadecanoyl-sn-glycerol 3-phosphate  (cytosol)
   Genes: dgkA [KPN_04430]

42. Phosphatidylglycerol synthase (n-C16:0), EC 2.7.8.5
   CDP-1,2-dihexadecanoylglycerol + Glycerol 3-phosphate -> CMP C9H12N3O8P + H+ + Phosphatidylglycerophosphate (dihexadecanoyl, n-C16:0)  (cytosol)
   Genes: pgsA [KPN_02410]

43. Phosphatidylglycerol phosphate phosphatase (n-C16:0), EC 3.1.3.27
   H2O + Phosphatidylglycerophosphate (dihexadecanoyl, n-C16:0) -> Phosphatidylglycerol (dihexadecanoyl, n-C16:0) + Phosphate  (cytosol)
   Genes: pgpB [KPN_01274] or pgpA [KPN_00370]

44. Lysophospholipase L2 (acyltransferase, 2-acyl-glycerophosphoethanolamine, n-C16:0)
   2-Acyl-sn-glycero-3-phosphoethanolamine (n-C16:0) + Phosphatidylglycerol (dihexadecanoyl, n-C16:0) -> Acyl phosphatidylglycerol (n-C16:0) + Sn-Glycero-3-phosphoethanolamine  (cytosol)
   Genes: pldB [KPN_04321]

45. Lysophospholipase L2 (acyltransferase, 2-acyl-glycerophosphoglycerol, n-C16:0)
   2-Acyl-sn-glycero-3-phosphoglycerol (n-C16:0) + Phosphatidylglycerol (dihexadecanoyl, n-C16:0) -> Acyl phosphatidylglycerol (n-C16:0) + Glycerophosphoglycerol  (cytosol)
   Genes: pldB [KPN_04321]

46. Phosphatidylserine syntase (n-C16:0), EC 2.7.8.8
   CDP-1,2-dihexadecanoylglycerol + L-Serine -> CMP C9H12N3O8P + H+ + Phosphatidylserine (dihexadecanoyl, n-C16:0)  (cytosol)
   Genes: pssA [KPN_02908]

47. Phosphatidylserine decarboxylase (n-C16:0), EC 4.1.1.65
   H+ + Phosphatidylserine (dihexadecanoyl, n-C16:0) -> CO2 + Phosphatidylethanolamine (dihexadecanoyl, n-C16:0)  (cytosol)
   Genes: psd [KPN_04557]

48. Glycerol-3-phosphate acyltransferase (C16:1), EC 2.3.1.15
   Glycerol 3-phosphate + Cis-hexadec-9-enoyl-[acyl-carrier protein] (n-C16:1) -> 1-hexadec-9-enoyl-sn-glycerol 3-phosphate + Acyl carrier protein  (cytosol)
   Genes: plsB [KPN_04429]

49. 1-hexadec-7-enoyl-sn-glycerol 3-phosphate O-acyltransferase (n-C16:1), EC 2.3.1.51
   1-hexadec-9-enoyl-sn-glycerol 3-phosphate + Cis-hexadec-9-enoyl-[acyl-carrier protein] (n-C16:1) -> Acyl carrier protein + 1,2-dihexadec-9-enoyl-sn-glycerol 3-phosphate  (cytosol)
   Genes: plsC [KPN_03436]

50. CDP-diacylglycerol synthetase (n-C16:1), EC 2.7.7.41
   CTP C9H12N3O14P3 + H+ + 1,2-dihexadec-9-enoyl-sn-glycerol 3-phosphate -> CDP-1,2-dihexadec-9-enoylglycerol + Diphosphate  (cytosol)
   Genes: cdsA [KPN_00188]

51. CDP-Diacylglycerol pyrophostatase (n-C16:1), EC 3.6.1.26
   CDP-1,2-dihexadec-9-enoylglycerol + H2O -> CMP C9H12N3O8P + 2 H+ + 1,2-dihexadec-9-enoyl-sn-glycerol 3-phosphate  (cytosol)
   Genes: cdh [KPN_04007]

52. Phosphatidate phosphatase (n-C16:1)
   H2O + 1,2-dihexadec-9-enoyl-sn-glycerol 3-phosphate -> 1,2-Diacyl-sn-glycerol (dihexadec-9-enoyl, n-C16:1) + Phosphate  (cytosol)
   Genes: pgpB [KPN_01274]

53. Diacylglycerol kinase (n-C16:1)
   1,2-Diacyl-sn-glycerol (dihexadec-9-enoyl, n-C16:1) + ATP C10H12N5O13P3 -> ADP C10H12N5O10P2 + H+ + 1,2-dihexadec-9-enoyl-sn-glycerol 3-phosphate  (cytosol)
   Genes: dgkA [KPN_04430]

54. Phosphatidylglycerol synthase (n-C16:1), EC 2.7.8.5
   CDP-1,2-dihexadec-9-enoylglycerol + Glycerol 3-phosphate -> CMP C9H12N3O8P + H+ + Phosphatidylglycerophosphate (dihexadec-9-enoyl, n-C16:1)  (cytosol)
   Genes: pgsA [KPN_02410]

55. Phosphatidylglycerol phosphate phosphatase (n-C16:1), EC 3.1.3.27
   H2O + Phosphatidylglycerophosphate (dihexadec-9-enoyl, n-C16:1) -> Phosphatidylglycerol (dihexadec-9-enoyl, n-C16:1) + Phosphate  (cytosol)
   Genes: pgpB [KPN_01274] or pgpA [KPN_00370]

56. Cyclopropane fatty acid synthase (Phosphatidylglycerol, n-C16:0), EC 2.1.1.79
   2 S-Adenosyl-L-methionine + Phosphatidylglycerol (dihexadec-9-enoyl, n-C16:1) -> 2 S-Adenosyl-L-homocysteine + Cyclopropane phosphatidylglycerol (dihexadec-9,10-cyclo-anoyl, n-C16:0 cyclo) + 2 H+  (cytosol)
   Genes: cfa [KPN_01999]

57. Lysophospholipase L2 (acyltransferase, 2-acyl-glycerophosphoethanolamine, n-C16:1)
   2-Acyl-sn-glycero-3-phosphoethanolamine (n-C16:1) + Phosphatidylglycerol (dihexadec-9-enoyl, n-C16:1) -> Acyl phosphatidylglycerol (n-C16:1) + Sn-Glycero-3-phosphoethanolamine  (cytosol)
   Genes: pldB [KPN_04321]

58. Lysophospholipase L2 (acyltransferase, 2-acyl-glycerophosphoglycerol, n-C16:1)
   2-Acyl-sn-glycero-3-phosphoglycerol (n-C16:1) + Phosphatidylglycerol (dihexadec-9-enoyl, n-C16:1) -> Acyl phosphatidylglycerol (n-C16:1) + Glycerophosphoglycerol  (cytosol)
   Genes: pldB [KPN_04321]

59. Phosphatidylserine syntase (n-C16:1), EC 2.7.8.8
   CDP-1,2-dihexadec-9-enoylglycerol + L-Serine -> CMP C9H12N3O8P + H+ + Phosphatidylserine (dihexadec-9-enoyl, n-C16:1)  (cytosol)
   Genes: pssA [KPN_02908]

60. Phosphatidylserine decarboxylase (n-C16:1), EC 4.1.1.65
   H+ + Phosphatidylserine (dihexadec-9-enoyl, n-C16:1) -> CO2 + Phosphatidylethanolamine (dihexadec-9enoyl, n-C16:1)  (cytosol)
   Genes: psd [KPN_04557]

61. Cyclopropane fatty acid synthase (Phosphatidylethanolamine, n-C16:0), EC 2.1.1.79
   2 S-Adenosyl-L-methionine + Phosphatidylethanolamine (dihexadec-9enoyl, n-C16:1) -> 2 S-Adenosyl-L-homocysteine + Cyclopropane phosphatidylethanolamine (dihexadec-9,10-cyclo-anoyl, n-C16:0 cyclo) + 2 H+  (cytosol)
   Genes: cfa [KPN_01999]

62. Glycerol-3-phosphate acyltransferase (C18:0), EC 2.3.1.15
   Glycerol 3-phosphate + Octadecanoyl-ACP (n-C18:0ACP) -> 1-octadecanoyl-sn-glycerol 3-phosphate + Acyl carrier protein  (cytosol)
   Genes: plsB [KPN_04429]

63. 1-octadecanoyl-sn-glycerol 3-phosphate O-acyltransferase (n-C18:0), EC 2.3.1.51
   1-octadecanoyl-sn-glycerol 3-phosphate + Octadecanoyl-ACP (n-C18:0ACP) -> Acyl carrier protein + 1,2-dioctadecanoyl-sn-glycerol 3-phosphate  (cytosol)
   Genes: plsC [KPN_03436]

64. CDP-diacylglycerol synthetase (n-C18:0), EC 2.7.7.41
   CTP C9H12N3O14P3 + H+ + 1,2-dioctadecanoyl-sn-glycerol 3-phosphate -> CDP-1,2-dioctadecanoylglycerol + Diphosphate  (cytosol)
   Genes: cdsA [KPN_00188]

65. CDP-Diacylglycerol pyrophostatase (n-C18:0), EC 3.6.1.26
   CDP-1,2-dioctadecanoylglycerol + H2O -> CMP C9H12N3O8P + 2 H+ + 1,2-dioctadecanoyl-sn-glycerol 3-phosphate  (cytosol)
   Genes: cdh [KPN_04007]

66. Phosphatidate phosphatase (n-C18:0)
   H2O + 1,2-dioctadecanoyl-sn-glycerol 3-phosphate -> 1,2-Diacyl-sn-glycerol (dioctadecanoyl, n-C18:0) + Phosphate  (cytosol)
   Genes: pgpB [KPN_01274]

67. Diacylglycerol kinase (n-C18:0)
   1,2-Diacyl-sn-glycerol (dioctadecanoyl, n-C18:0) + ATP C10H12N5O13P3 -> ADP C10H12N5O10P2 + H+ + 1,2-dioctadecanoyl-sn-glycerol 3-phosphate  (cytosol)
   Genes: dgkA [KPN_04430]

68. Phosphatidylglycerol synthase (n-C18:0), EC 2.7.8.5
   CDP-1,2-dioctadecanoylglycerol + Glycerol 3-phosphate -> CMP C9H12N3O8P + H+ + Phosphatidylglycerophosphate (dioctadecanoyl, n-C18:0)  (cytosol)
   Genes: pgsA [KPN_02410]

69. Phosphatidylglycerol phosphate phosphatase (n-C18:0), EC 3.1.3.27
   H2O + Phosphatidylglycerophosphate (dioctadecanoyl, n-C18:0) -> Phosphatidylglycerol (dioctadecanoyl, n-C18:0) + Phosphate  (cytosol)
   Genes: pgpA [KPN_00370] or pgpB [KPN_01274]

70. Lysophospholipase L2 (acyltransferase, 2-acyl-glycerophosphoethanolamine, n-C18:0)
   2-Acyl-sn-glycero-3-phosphoethanolamine (n-C18:0) + Phosphatidylglycerol (dioctadecanoyl, n-C18:0) -> Acyl phosphatidylglycerol (n-C18:0) + Sn-Glycero-3-phosphoethanolamine  (cytosol)
   Genes: pldB [KPN_04321]

71. Lysophospholipase L2 (acyltransferase, 2-acyl-glycerophosphoglycerol, n-C18:0)
   2-Acyl-sn-glycero-3-phosphoglycerol (n-C18:0) + Phosphatidylglycerol (dioctadecanoyl, n-C18:0) -> Acyl phosphatidylglycerol (n-C18:0) + Glycerophosphoglycerol  (cytosol)
   Genes: pldB [KPN_04321]

72. Phosphatidylserine syntase (n-C18:0), EC 2.7.8.8
   CDP-1,2-dioctadecanoylglycerol + L-Serine -> CMP C9H12N3O8P + H+ + Phosphatidylserine (dioctadecanoyl, n-C18:0)  (cytosol)
   Genes: pssA [KPN_02908]

73. Phosphatidylserine decarboxylase (n-C18:0), EC 4.1.1.65
   H+ + Phosphatidylserine (dioctadecanoyl, n-C18:0) -> CO2 + Phosphatidylethanolamine (dioctadecanoyl, n-C18:0)  (cytosol)
   Genes: psd [KPN_04557]

74. Glycerol-3-phosphate acyltransferase (C18:1), EC 2.3.1.15
   Glycerol 3-phosphate + Cis-octadec-11-enoyl-[acyl-carrier protein] (n-C18:1) -> 1-octadec-11-enoyl-sn-glycerol 3-phosphate + Acyl carrier protein  (cytosol)
   Genes: plsB [KPN_04429]

75. 1-octadec-7-enoyl-sn-glycerol 3-phosphate O-acyltransferase (n-C18:1), EC 2.3.1.51
   1-octadec-11-enoyl-sn-glycerol 3-phosphate + Cis-octadec-11-enoyl-[acyl-carrier protein] (n-C18:1) -> Acyl carrier protein + 1,2-dioctadec-11-enoyl-sn-glycerol 3-phosphate  (cytosol)
   Genes: plsC [KPN_03436]

76. CDP-diacylglycerol synthetase (n-C18:1), EC 2.7.7.41
   CTP C9H12N3O14P3 + H+ + 1,2-dioctadec-11-enoyl-sn-glycerol 3-phosphate -> CDP-1,2-dioctadec-11-enoylglycerol + Diphosphate  (cytosol)
   Genes: cdsA [KPN_00188]

77. CDP-Diacylglycerol pyrophostatase (n-C18:1), EC 3.6.1.26
   CDP-1,2-dioctadec-11-enoylglycerol + H2O -> CMP C9H12N3O8P + 2 H+ + 1,2-dioctadec-11-enoyl-sn-glycerol 3-phosphate  (cytosol)
   Genes: cdh [KPN_04007]

78. Phosphatidate phosphatase (n-C18:1)
   H2O + 1,2-dioctadec-11-enoyl-sn-glycerol 3-phosphate -> 1,2-Diacyl-sn-glycerol (dioctadec-11-enoyl, n-C18:1) + Phosphate  (cytosol)
   Genes: pgpB [KPN_01274]

79. Diacylglycerol kinase (n-C18:1)
   1,2-Diacyl-sn-glycerol (dioctadec-11-enoyl, n-C18:1) + ATP C10H12N5O13P3 -> ADP C10H12N5O10P2 + H+ + 1,2-dioctadec-11-enoyl-sn-glycerol 3-phosphate  (cytosol)
   Genes: dgkA [KPN_04430]

80. Phosphatidylglycerol synthase (n-C18:1), EC 2.7.8.5
   CDP-1,2-dioctadec-11-enoylglycerol + Glycerol 3-phosphate -> CMP C9H12N3O8P + H+ + Phosphatidylglycerophosphate (dioctadec-11-enoyl, n-C18:1)  (cytosol)
   Genes: pgsA [KPN_02410]

81. Phosphatidylglycerol phosphate phosphatase (n-C18:1), EC 3.1.3.27
   H2O + Phosphatidylglycerophosphate (dioctadec-11-enoyl, n-C18:1) -> Phosphatidylglycerol (dioctadec-11-enoyl, n-C18:1) + Phosphate  (cytosol)
   Genes: pgpB [KPN_01274] or pgpA [KPN_00370]

82. Cyclopropane fatty acid synthase (Phosphatidylglycerol, n-C18:0), EC 2.1.1.79
   2 S-Adenosyl-L-methionine + Phosphatidylglycerol (dioctadec-11-enoyl, n-C18:1) -> 2 S-Adenosyl-L-homocysteine + Cyclopropane phosphatidylglycerol (dioctadec-11,12-cyclo-anoyl, n-C18:0 cyclo) + 2 H+  (cytosol)
   Genes: cfa [KPN_01999]

83. Lysophospholipase L2 (acyltransferase, 2-acyl-glycerophosphoethanolamine, n-C18:1)
   2-Acyl-sn-glycero-3-phosphoethanolamine (n-C18:1) + Phosphatidylglycerol (dioctadec-11-enoyl, n-C18:1) -> Acyl phosphatidylglycerol (n-C18:1) + Sn-Glycero-3-phosphoethanolamine  (cytosol)
   Genes: pldB [KPN_04321]

84. Lysophospholipase L2 (acyltransferase, 2-acyl-glycerophosphoglycerol, n-C18:1)
   2-Acyl-sn-glycero-3-phosphoglycerol (n-C18:1) + Phosphatidylglycerol (dioctadec-11-enoyl, n-C18:1) -> Acyl phosphatidylglycerol (n-C18:1) + Glycerophosphoglycerol  (cytosol)
   Genes: pldB [KPN_04321]

85. Phosphatidylserine syntase (n-C18:1), EC 2.7.8.8
   CDP-1,2-dioctadec-11-enoylglycerol + L-Serine -> CMP C9H12N3O8P + H+ + Phosphatidylserine (dioctadec-11-enoyl, n-C18:1)  (cytosol)
   Genes: pssA [KPN_02908]

86. Phosphatidylserine decarboxylase (n-C18:1), EC 4.1.1.65
   H+ + Phosphatidylserine (dioctadec-11-enoyl, n-C18:1) -> CO2 + Phosphatidylethanolamine (dioctadec-11-enoyl, n-C18:1)  (cytosol)
   Genes: psd [KPN_04557]

87. Cyclopropane fatty acid synthase (Phosphatidylethanolamine, n-C18:0), EC 2.1.1.79
   2 S-Adenosyl-L-methionine + Phosphatidylethanolamine (dioctadec-11-enoyl, n-C18:1) -> 2 S-Adenosyl-L-homocysteine + Cyclopropane phosphatidylethanolamine (dioctadec-11,12-cyclo-anoyl, n-C18:0 cyclo) + 2 H+  (cytosol)
   Genes: cfa [KPN_01999]

88. Phosphatidylserine syntase (n-C14:0)
   CDP-1,2-ditetradecanoylglycerol + L-Serine -> CMP C9H12N3O8P + H+ + Phosphatidylserine (ditetradecanoyl, n-C14:0)  (cytosol)
   Genes: pssA [KPN_02908]

89. Phosphatidylserine decarboxylase (n-C14:0)
   H+ + Phosphatidylserine (ditetradecanoyl, n-C14:0) -> CO2 + Phosphatidylethanolamine (ditetradecanoyl, n-C14:0)  (cytosol)
   Genes: psd [KPN_04557]

90. Lysophospholipase L2 (acyltransferase, 2-acyl-glycerophosphoglycerol, n-C12:0)
   2-Acyl-sn-glycero-3-phosphoglycerol (n-C12:0) + Phosphatidylglycerol (didodecanoyl, n-C12:0) -> Acyl phosphatidylglycerol (n-C12:0) + Glycerophosphoglycerol  (cytosol)
   Genes: pldB [KPN_04321]

91. Phosphatidylserine syntase (n-C12:0), EC 2.7.8.8
   CDP-1,2-didodecanoylglycerol + L-Serine -> CMP C9H12N3O8P + H+ + Phosphatidylserine (didodecanoyl, n-C12:0)  (cytosol)
   Genes: pssA [KPN_02908]

92. Phosphatidylserine decarboxylase (n-C12:0), EC 4.1.1.65
   H+ + Phosphatidylserine (didodecanoyl, n-C12:0) -> CO2 + Phosphatidylethanolamine (didodecanoyl, n-C12:0)  (cytosol)
   Genes: psd [KPN_04557]

93. Glycerophosphodiester phosphodiesterase (Glycerophosphocholine), EC 3.1.4.2, 3.1.4.46
   Sn-Glycero-3-phosphocholine + H2O -> Choline C5H14NO + Glycerol 3-phosphate + H+  (periplasm)
   Genes: glpQ [KPN_02645]

94. Glycerophosphodiester phosphodiesterase (Glycerophosphoserine), EC 3.1.4.46
   Glycerophosphoserine + H2O -> Glycerol 3-phosphate + H+ + L-Serine  (cytosol)
   Genes: ugpQ [KPN_03809]

95. Glycine hydroxymethyltransferase, reversible, EC 2.1.2.1
   L-Serine + 5,6,7,8-Tetrahydrofolate <-> Glycine + H2O + 5,10-Methylenetetrahydrofolate  (cytosol)
   Genes: glyA [KPN_02876]

96. Glycerophosphodiester phosphodiesterase (Glycerophosphoserine), EC 3.1.4.46
   Glycerophosphoserine + H2O -> Glycerol 3-phosphate + H+ + L-Serine  (periplasm)
   Genes: glpQ [KPN_02645]

97. Glycerophosphodiester phosphodiesterase (Glycerophosphoinositol), EC 3.1.4.44
   Sn-Glycero-3-phospho-1-inositol + H2O -> Glycerol 3-phosphate + H+ + Myo-Inositol  (cytosol)
   Genes: ugpQ [KPN_03809]

98. Glycerophosphodiester phosphodiesterase (Glycerophosphoinositol), EC 3.1.4.44
   Sn-Glycero-3-phospho-1-inositol + H2O -> Glycerol 3-phosphate + H+ + Myo-Inositol  (periplasm)
   Genes: glpQ [KPN_02645]

99. Lysophospholipase L1 (2-acylglycerophosphotidate, n-C16:1) (periplasm)
   1-hexadec-9-enoyl-sn-glycerol 3-phosphate + H2O -> Glycerol 3-phosphate + H+ + Hexadecenoate (n-C16:1)  (periplasm)
   Genes: tesA [KPN_00472]

100. Lysophospholipase L2 (2-acylglycerophosphotidate, n-C12:0), EC 3.1.1.5
   2-dodecanoyl-sn-glycerol 3-phosphate + H2O -> Dodecanoate (n-C12:0) + Glycerol 3-phosphate + 2 H+  (cytosol)
   Genes: pldB [KPN_04321]

101. 2-acyl-glycerophospho-ethanolamine acyltransferase (n-C12:0)
   2-Acyl-sn-glycero-3-phosphoethanolamine (n-C12:0) + ATP C10H12N5O13P3 + Dodecanoate (n-C12:0) -> AMP C10H12N5O7P + Phosphatidylethanolamine (didodecanoyl, n-C12:0) + Diphosphate  (cytosol)
   Genes: aas [KPN_03245]

102. 2-acyl-glycerophospho-glycerol acyltransferase (n-C12:0)
   2-Acyl-sn-glycero-3-phosphoglycerol (n-C12:0) + ATP C10H12N5O13P3 + Dodecanoate (n-C12:0) -> AMP C10H12N5O7P + Phosphatidylglycerol (didodecanoyl, n-C12:0) + Diphosphate  (cytosol)
   Genes: aas [KPN_03245]

103. Lysophospholipase L2 (2-acylglycerophosphotidate, n-C14:0), EC 3.1.1.5
   2-tetradecanoyl-sn-glycerol 3-phosphate + H2O -> Glycerol 3-phosphate + 2 H+ + Tetradecanoate (n-C14:0)  (cytosol)
   Genes: pldB [KPN_04321]

104. 2-acyl-glycerophospho-ethanolamine acyltransferase (n-C14:0)
   2-Acyl-sn-glycero-3-phosphoethanolamine (n-C14:0) + ATP C10H12N5O13P3 + Tetradecanoate (n-C14:0) -> AMP C10H12N5O7P + Phosphatidylethanolamine (ditetradecanoyl, n-C14:0) + Diphosphate  (cytosol)
   Genes: aas [KPN_03245]

105. 2-acyl-glycerophospho-glycerol acyltransferase (n-C14:0)
   2-Acyl-sn-glycero-3-phosphoglycerol (n-C14:0) + ATP C10H12N5O13P3 + Tetradecanoate (n-C14:0) -> AMP C10H12N5O7P + Phosphatidylglycerol (ditetradecanoyl, n-C14:0) + Diphosphate  (cytosol)
   Genes: aas [KPN_03245]

106. Lysophospholipase L2 (2-acylglycerophosphotidate, n-C14:1), EC 3.1.1.5
   2-tetradec-7-enoyl-sn-glycerol 3-phosphate + H2O -> Glycerol 3-phosphate + 2 H+ + Tetradecenoate (n-C14:1)  (cytosol)
   Genes: pldB [KPN_04321]

107. 2-acyl-glycerophospho-ethanolamine acyltransferase (n-C14:1)
   2-Acyl-sn-glycero-3-phosphoethanolamine (n-C14:1) + ATP C10H12N5O13P3 + Tetradecenoate (n-C14:1) -> AMP C10H12N5O7P + Phosphatidylethanolamine (ditetradec-7-enoyl, n-C14:1) + Diphosphate  (cytosol)
   Genes: aas [KPN_03245]

108. 2-acyl-glycerophospho-glycerol acyltransferase (n-C14:1)
   2-Acyl-sn-glycero-3-phosphoglycerol (n-C14:1) + ATP C10H12N5O13P3 + Tetradecenoate (n-C14:1) -> AMP C10H12N5O7P + Phosphatidylglycerol (ditetradec-7-enoyl, n-C14:1) + Diphosphate  (cytosol)
   Genes: aas [KPN_03245]

109. Lysophospholipase L2 (2-acylglycerophosphotidate, n-C16:0), EC 3.1.1.5
   2-hexadecanoyl-sn-glycerol 3-phosphate + H2O -> Glycerol 3-phosphate + 2 H+ + Hexadecanoate (n-C16:0)  (cytosol)
   Genes: pldB [KPN_04321]

110. 2-acyl-glycerophospho-ethanolamine acyltransferase (n-C16:0), EC 2.3.1.40
   2-Acyl-sn-glycero-3-phosphoethanolamine (n-C16:0) + ATP C10H12N5O13P3 + Hexadecanoate (n-C16:0) -> AMP C10H12N5O7P + Phosphatidylethanolamine (dihexadecanoyl, n-C16:0) + Diphosphate  (cytosol)
   Genes: aas [KPN_03245]